One subsystem of GCA_029023865.1 (dienerlab/2026_strain_course), a genome-scale metabolic model of an organism or community that the file does not name: 12 reactions and 4 genes.

1. UDPglucose 4-epimerase, EC 5.1.3.2
   UDP-glucose <=> UDP-galactose  (cytosol)
   Genes: CP118969_1_2190

2. UDPglucose:alpha-D-galactose-1-phosphate uridylyltransferase, EC 2.7.7.12
   UDP-glucose + D-Galactose 1-phosphate <=> Glucose-1-phosphate + UDP-galactose  (cytosol)
   Genes: CP118969_1_2193

3. alpha-D-Glucose 1-phosphate 1,6-phosphomutase, EC 5.4.2.2
   Glucose-1-phosphate <=> D-glucose-6-phosphate  (cytosol)

4. alpha-D-glucose 1,6-phosphomutase, EC 5.4.2.2
   Glucose-1-phosphate <=> beta-D-Glucose 6-phosphate  (cytosol)

5. UDP-N-acetyl-D-glucosamine 4-epimerase, EC 5.1.3.2
   UDP-N-acetylglucosamine <=> UDP-N-acetyl-D-galactosamine  (cytosol)
   Genes: CP118969_1_2190

6. D-Ribose 1,5-phosphomutase, EC 5.4.2.7
   Ribose 1-phosphate <=> ribose-5-phosphate  (cytosol)
   Genes: CP118969_1_1592

7. ATP:D-galactose 1-phosphotransferase, EC 2.7.1.6
   ATP + Galactose => H+ + ADP + D-Galactose 1-phosphate  (cytosol)
   Genes: CP118969_1_2194

8. dTDPglucose 4-epimerase, EC 5.1.3.2
   dTDPglucose <=> dTDP-galactose  (cytosol)
   Genes: CP118969_1_2190

9. alpha-D-Hexose 1-phosphate 1,6-phosphomutase, EC 5.4.2.2
   alpha-D-Hexose 1-phosphate <=> alpha-D-Hexose 6-phosphate  (cytosol)

10. D-Ribose 1,5-phosphomutase, EC 5.4.2.7
   Ribose 1-phosphate <=> alpha-D-Ribose 5-phosphate  (cytosol)
   Genes: CP118969_1_1592

11. ATP:D-galactose 1-phosphotransferase, EC 2.7.1.6
   ATP + beta D-Galactose => H+ + ADP + D-Galactose 1-phosphate  (cytosol)
   Genes: CP118969_1_2194

12. ATP:D-galactose 1-phosphotransferase, EC 2.7.1.6
   ATP + alpha-D-Galactose => H+ + ADP + D-Galactose 1-phosphate  (cytosol)
   Genes: CP118969_1_2194

Subsystem: D-galactose degradation I (Leloir pathway)